One subsystem of phaeogem Thalassiosira pseudonana, a genome-scale metabolic model of Thalassiosira pseudonana: 5 reactions and 18 genes.

1. component II, glutamine amidotransferase
   chorismate + L-glutamine -> H+ + anthranilate + L-glutamate + pyruvate  (cytosol)
   Genes: (THAPSDRAFT_36407) or (THAPSDRAFT_36525) or (THAPSDRAFT_36525 and THAPSDRAFT_36407) or (THAPSDRAFT_261908) or (THAPSDRAFT_268301) or (THAPSDRAFT_30478) or (THAPSDRAFT_5806)

2. N-(5-Phospho-D-ribosyl)anthranilate:pyrophosphate
   diphosphate + N-(5-phosphoribosyl)-anthranilate <-> anthranilate + 5-phospho-α-D-ribose 1-diphosphate  (cytosol)
   Genes: (predicted_P_fluviatile_contig2_3976_1_vs_NC_012064.1) or (predicted_FRACYDRAFT_196763_vs_NC_012064.1) or (predicted_H_paniculata_contig6771_14684_1_vs_NC_012064.1) or (predicted_PHATRDRAFT_28937_vs_NC_012064.1) or (predicted_FisN_38Lh001_vs_NC_012064.1) or (predicted_C_okamuranus_05072_vs_NC_012064.1) or (predicted_H_akashiwo_Contig780_22_1_vs_NC_012064.1) or (predicted_FisN_38Hh001_vs_NC_012064.1) or (predicted_PHATRDRAFT_14230_vs_NC_012064.1)

3. N-(5-Phospho-beta-D-ribosyl)anthranilate ketol-isomerase
   N-(5-phosphoribosyl)-anthranilate -> 1-(2-carboxyphenylamino)-1-deoxy-D-ribulose 5-phosphate  (cytosol)
   Genes: (THAPSDRAFT_36407) or (THAPSDRAFT_36525) or (THAPSDRAFT_36525 and THAPSDRAFT_36407) or (THAPSDRAFT_24501)

4. indole-3-glycerol-phosphate synthase
   1-(2-carboxyphenylamino)-1-deoxy-D-ribulose 5-phosphate + H+ -> (1S,2R)-1-C-(indol-3-yl)glycerol 3-phosphate + CO2 + H2O  (cytosol)
   Genes: (THAPSDRAFT_36407) or (THAPSDRAFT_24501) or (THAPSDRAFT_264407) or (THAPSDRAFT_36525) or (THAPSDRAFT_5806) or (THAPSDRAFT_36525 and THAPSDRAFT_36407)

5. (1S,2R)-1-C-(indol-3-yl)glycerol 3-phosphate
   (1S,2R)-1-C-(indol-3-yl)glycerol 3-phosphate <-> indole + D-glyceraldehyde 3-phosphate  (cytosol)
   Genes: (THAPSDRAFT_36407) or (THAPSDRAFT_25605) or (THAPSDRAFT_36525) or (THAPSDRAFT_36525 and THAPSDRAFT_36407)

Genes: THAPSDRAFT_36407, THAPSDRAFT_36525, THAPSDRAFT_261908, THAPSDRAFT_268301, THAPSDRAFT_30478, THAPSDRAFT_5806, THAPSDRAFT_24501, THAPSDRAFT_264407, predicted_P_fluviatile_contig2_3976_1_vs_NC_012064.1, predicted_FRACYDRAFT_196763_vs_NC_012064.1, predicted_H_paniculata_contig6771_14684_1_vs_NC_012064.1, predicted_PHATRDRAFT_28937_vs_NC_012064.1, predicted_FisN_38Lh001_vs_NC_012064.1, predicted_C_okamuranus_05072_vs_NC_012064.1, predicted_H_akashiwo_Contig780_22_1_vs_NC_012064.1, predicted_FisN_38Hh001_vs_NC_012064.1, predicted_PHATRDRAFT_14230_vs_NC_012064.1, THAPSDRAFT_25605

Subsystem: L-tryptophan biosynthesis